# Cardiolipin Biosynthesis CL(8:0/14:0/19:0/i-20:0) (SMP0674370)

Organism: Rattus norvegicus
Category: Metabolite Pathway / Metabolic
Propagated by homology from SMP0230270

## Summary
Cardiolipin (CL) is an important component of the inner mitochondrial membrane where it constitutes about 20% of the total lipid composition. It is essential for the optimal function of numerous enzymes that are involved in mitochondrial energy metabolism (Wikipedia). Cardiolipin biosynthesis occurs mainly in the mitochondria, but there also exists an alternative synthesis route for CDP-diacylglycerol that takes place in the endoplasmic reticulum. This second route may supplement this pathway. All membrane-localized enzymes are coloured dark green in the image. First, dihydroxyacetone phosphate (or glycerone phosphate) from glycolysis is used by the cytosolic enzyme glycerol-3-phosphate dehydrogenase [NAD(+)] to synthesize sn-glycerol 3-phosphate. Second, the mitochondrial outer membrane enzyme glycerol-3-phosphate acyltransferase esterifies an acyl-group to the sn-1 position of sn-glycerol 3-phosphate to form 1-acyl-sn-glycerol 3-phosphate (lysophosphatidic acid or LPA). Third, the enzyme 1-acyl-sn-glycerol-3-phosphate acyltransferase converts LPA into phosphatidic acid (PA or 1,2-diacyl-sn-glycerol 3-phosphate) by esterifying an acyl-group to the sn-2 position of the glycerol backbone. PA is then transferred to the inner mitochondrial membrane to continue cardiolipin synthesis. Fourth, magnesium-dependent phosphatidate cytidylyltransferase catalyzes the conversion of PA into CDP-diacylglycerol. Fifth, CDP-diacylglycerol--glycerol-3-phosphate 3-phosphatidyltransferase synthesizes phosphatidylglycerophosphate (PGP). Sixth, phosphatidylglycerophosphatase and protein-tyrosine phosphatase dephosphorylates PGP to form phosphatidylglycerol (PG). Last, cardiolipin synthase catalyzes the synthesis of cardiolipin by transferring a phosphatidyl group from a second CDP-diacylglycerol to PG. It requires a divalent metal cation cofactor.

## References
PMID 15057822, PMID 22673903, PMID 15489334, PMID 15632090